A KEGG organism pathway
Organism: Salmonella enterica subsp. enterica serovar Enteritidis EC20090531 (Prokaryotes > Bacteria > Enterobacteria > Salmonella)
Projected from a reference pathway through KEGG orthologs, so not all of it need apply to this organism.

Reaction sequence 1 (genes listed for only part of it):
1) Tetrahydrofolate <=> 5,10-Methylenetetrahydrofolate. 5,10-Methylenetetrahydrofolate + Glycine + H2O <=> Tetrahydrofolate + L-Serine (R00945, EC 2.1.2.1). Catalysed by glycine hydroxymethyltransferase: AU40_14445, glyA (AU40_22510).
2) 5,10-Methylenetetrahydrofolate <=> 5,10-Methenyltetrahydrofolate. 5,10-Methylenetetrahydrofolate + NADP+ <=> 5,10-Methenyltetrahydrofolate + NADPH (R01220, EC 1.5.1.5). Catalysed by methylenetetrahydrofolate dehydrogenase (NADP+) / methenyltetrahydrofolate cyclohydrolase: AU40_02925.
3) 5,10-Methenyltetrahydrofolate <=> 10-Formyltetrahydrofolate. 5,10-Methenyltetrahydrofolate + H2O <=> 10-Formyltetrahydrofolate + H+ (R01655, EC 3.5.4.9). Catalysed by methylenetetrahydrofolate dehydrogenase (NADP+) / methenyltetrahydrofolate cyclohydrolase: AU40_02925.
4) 10-Formyltetrahydrofolate <=> Tetrahydrofolate. Reaction R00943. No gene is listed for this step.

Further reactions:
* L-Methionine => S-Adenosyl-L-methionine. Orthophosphate + Diphosphate + S-Adenosyl-L-methionine <=> ATP + L-Methionine + H2O (R00177, EC 2.5.1.6). Catalysed by S-adenosylmethionine synthetase: AU40_16815.
* 5-Methyltetrahydrofolate <=> Tetrahydrofolate. 5-Methyltetrahydrofolate + L-Homocysteine <=> Tetrahydrofolate + L-Methionine (R00946, EC 2.1.1.13). Catalysed by 5-methyltetrahydrofolate--homocysteine methyltransferase: metH (AU40_22985).
* Tetrahydrofolate <=> 5,10-Methylenetetrahydrofolate. [Protein]-S8-aminomethyldihydrolipoyllysine + Tetrahydrofolate <=> Dihydrolipoylprotein + 5,10-Methylenetetrahydrofolate + Ammonia (R04125, EC 2.1.2.10). Catalysed by glycine cleavage system T protein (aminomethyltransferase): gcvT (AU40_16585).
* 5,10-Methylenetetrahydrofolate <=> Dihydrofolate. dUMP + 5,10-Methylenetetrahydrofolate <=> Dihydrofolate + dTMP (R02101, EC 2.1.1.45). Catalysed by thymidylate synthase: AU40_16265.
* Dihydrofolate <=> Tetrahydrofolate. Tetrahydrofolate + NAD+ <=> Dihydrofolate + NADH + H+ (R00936, EC 1.5.1.3). Catalysed by dihydrofolate reductase: folA (AU40_00490).
* Dihydrofolate <=> Tetrahydrofolate. Tetrahydrofolate + NADP+ <=> Dihydrofolate + NADPH + H+ (R00939, EC 1.5.1.3). Catalysed by dihydrofolate reductase: folA.
* 5,10-Methylenetetrahydrofolate => 5-Methyltetrahydrofolate. 5-Methyltetrahydrofolate + NAD+ <=> 5,10-Methylenetetrahydrofolate + NADH + H+ (R07168, EC 1.5.1.54). Catalysed by methylenetetrahydrofolate reductase (NADH): metF (AU40_22530).
* 5,10-Methenyltetrahydrofolate => Folinic acid. Folinic acid <=> 5,10-Methenyltetrahydrofolate + H2O (R02300, EC 2.1.2.10). Catalysed by glycine cleavage system T protein (aminomethyltransferase): gcvT.
* Folinic acid => 5,10-Methenyltetrahydrofolate. ATP + Folinic acid + H+ <=> ADP + Orthophosphate + 5,10-Methenyltetrahydrofolate (R02301, EC 6.3.3.2). Catalysed by 5-formyltetrahydrofolate cyclo-ligase: AU40_16635.
* 5,10-Methenyltetrahydrofolate => Tetrahydrofolate. 5'-Phosphoribosylglycinamide + 5,10-Methenyltetrahydrofolate + H2O <=> 5'-Phosphoribosyl-N-formylglycinamide + Tetrahydrofolate (R04326, EC 2.1.2.2). Catalysed by phosphoribosylglycinamide formyltransferase 1: purN (AU40_14115).
* 10-Formyltetrahydrofolate => Tetrahydrofolate. 10-Formyltetrahydrofolate + H2O <=> Formate + Tetrahydrofolate (R00944, EC 3.5.1.10). Catalysed by formyltetrahydrofolate deformylase: AU40_07435.
* 10-Formyltetrahydrofolate <=> Tetrahydrofolate. 10-Formyltetrahydrofolate + 5'-Phosphoribosylglycinamide <=> Tetrahydrofolate + 5'-Phosphoribosyl-N-formylglycinamide (R04325, EC 2.1.2.2). Catalysed by phosphoribosylglycinamide formyltransferase 1: purN.
* 10-Formyltetrahydrofolate <=> Tetrahydrofolate. 10-Formyltetrahydrofolate + 1-(5'-Phosphoribosyl)-5-amino-4-imidazolecarboxamide <=> Tetrahydrofolate + 1-(5'-Phosphoribosyl)-5-formamido-4-imidazolecarboxamide (R04560, EC 2.1.2.3). Catalysed by phosphoribosylaminoimidazolecarboxamide formyltransferase / IMP cyclohydrolase: purH (AU40_22915).
* Folate => Tetrahydrofolate. Tetrahydrofolate + 2 NAD+ <=> Folate + 2 NADH + 2 H+ (R00937, EC 1.5.1.3). Catalysed by dihydrofolate reductase: folA.
* Folate => Tetrahydrofolate. Tetrahydrofolate + 2 NADP+ <=> Folate + 2 NADPH + 2 H+ (R00940, EC 1.5.1.3). Catalysed by dihydrofolate reductase: folA.
* Folate <=> Dihydrofolate. Dihydrofolate + NAD+ <=> Folate + NADH + H+ (R02235, EC 1.5.1.3). Catalysed by dihydrofolate reductase: folA.
* Folate <=> Dihydrofolate. Dihydrofolate + NADP+ <=> Folate + NADPH + H+ (R02236, EC 1.5.1.3). Catalysed by dihydrofolate reductase: folA.

Other genes on the map:
* AU40_16575: glycine dehydrogenase (aminomethyl-transferring) [K00281; EC 1.4.4.2]
* AU40_00920: dihydrolipoamide dehydrogenase [K00382; EC 1.8.1.4]
* AU40_16580: glycine cleavage system protein H [K02437]

This pathway is One carbon pool by folate - Salmonella enterica subsp. enterica serovar Enteritidis EC20090531.
KEGG pathway senq00670
Class: Metabolism > Metabolism of cofactors and vitamins

Modules complete in this genome:
* Tetrahydrofolate biosynthesis, GTP => THF (M00126)
* Glycine cleavage system (M00621)
